Lactobacillus helveticus MTCC 5463 (Tjmoutinho/Lactobacillus): Starch and sucrose metabolism
Organism: Lactobacillus helveticus MTCC 5463
10 reactions and 10 genes.
The model file names no subsystems; reactions are grouped by the subsystem or pathway that their identifiers have in BiGG, VMH, KEGG or MetaCyc, so a group may be only a fragment of its pathway.

1. ATP:alpha-D-glucose-1-phosphate adenylyltransferase, EC 2.7.7.27
   ATP + Glucose-1-phosphate <=> PPi + ADPglucose  (cytosol)
   Genes: 947827_._8_._peg_._2426

2. alpha,alpha-Trehalose:orthophosphate beta-D-glucosyltransferase, EC 2.4.1.64
   Phosphate + TRHL <=> D-Glucose + beta-D-Glucose 1-phosphate  (cytosol)
   Genes: 947827_._8_._peg_._1419

3. Maltose:phosphate 1-beta-D-glucosyltransferase, EC 2.4.1.8
   Phosphate + Maltose <=> D-Glucose + beta-D-Glucose 1-phosphate  (cytosol)
   Genes: 947827_._8_._peg_._1419

4. alpha,alpha-Trehalose-6-phosphate phosphoglucohydrolase, EC 3.2.1.122, 3.2.1.93
   H2O + Trehalose 6-phosphate <=> D-Glucose + D-glucose-6-phosphate  (cytosol)
   Genes: 947827_._8_._peg_._493 or 947827_._8_._peg_._494

5. Maltodextrin glucosidase (maltotriose), EC 2.4.1.8, 3.2.1.20
   H2O + Amylotriose <=> D-Glucose + Maltose  (cytosol)
   Genes: 947827_._8_._peg_._1421

6. maltose glucohydrolase, EC 3.2.1.20
   H2O + Maltose => 2 D-Glucose  (cytosol)
   Genes: 947827_._8_._peg_._1421 or 947827_._8_._peg_._1204

7. beta-D-Glucose 1-phosphate 1,6-phosphomutase, EC 5.4.2.6
   beta-D-Glucose 1-phosphate <=> beta-D-Glucose 6-phosphate  (cytosol)
   Genes: (947827_._8_._peg_._1418 or 947827_._8_._peg_._1838) or (947827_._8_._peg_._1418 or 947827_._8_._peg_._1838)

8. cellobiose glucohydrolase, EC 3.2.1.21
   H2O + CELB => 2 beta-D-Glucose  (cytosol)
   Genes: 947827_._8_._peg_._205

9. 3-phospho-D-glyceroyl-phosphate:alpha-D-glucose-1-phosphate 6-phosphotransferase, EC 2.7.1.106
   H+ + Glucose-1-phosphate + 1,3-Bisphospho-D-glycerate <=> 3-Phosphoglycerate + alpha-D-glucose-1,6-biphosphate  (cytosol)
   Genes: 947827_._8_._peg_._334

10. cellobiose glucohydrolase, EC 3.2.1.21, 3.2.1.74
   H2O + CELB => 2 D-Glucose  (cytosol)
   Genes: 947827_._8_._peg_._205